Model Exported from COBRA Toolbox (emilpaulitz/PCM): MetaCyc:pyrimidine ribonucleotides interconversion
Organism: an organism or community that the file does not name
6 reactions and 2 genes.

reaction | equation | compartment | EC | gene rule | PMID
ATP:UDP phosphotransferase | Adenosine 5-triphosphate + Uridine diphosphate + 0.00284732 prot_G01449 => Adenosine 5-diphosphate + Uridine triphosphate | chloroplast | 2.7.4.6 | ATTsu_0_5G62040 | -
ATP:UMP phosphotransferase (reversible) | Adenosine 5-diphosphate + Uridine diphosphate + 1.17539 prot_Q9LSA9 => Adenosine 5-triphosphate + Uridine 5-phosphate | chloroplast | 2.7.4.14, 2.7.4.22 | At3g18680 | -
ATP:UMP phosphotransferase | Adenosine 5-triphosphate + Uridine 5-phosphate + 1.17539 prot_Q9LSA9 => Adenosine 5-diphosphate + Uridine diphosphate | chloroplast | 2.7.4.14, 2.7.4.22 | At3g18680 | -
ATP:CMP phosphotransferase (reversible) | Adenosine 5-diphosphate + CDP + 0.447799 prot_standard => Adenosine 5-triphosphate + Cytidine 5-monophosphate | chloroplast | 2.7.4.14, 2.7.4.25 | - | -
ATP:CMP phosphotransferase | Adenosine 5-triphosphate + Cytidine 5-monophosphate + 0.447799 prot_standard => Adenosine 5-diphosphate + CDP | chloroplast | 2.7.4.14, 2.7.4.25 | - | -
ATP:CDP phosphotransferase | Adenosine 5-triphosphate + CDP + 0.00284732 prot_G01449 => Adenosine 5-diphosphate + Cytidine triphosphate | chloroplast | 2.7.4.6 | ATTsu_0_5G62040 | -

Genes: ATTsu_0_5G62040, At3g18680